BiGGr 562_47724: Glycine and Serine Metabolism
Organism: Escherichia coli (genome 562.47724)
18 reactions and 20 genes.
The model file names no subsystems; reactions are grouped by the subsystem or pathway that their identifiers have in BiGG, VMH, KEGG or MetaCyc, so a group may be only a fragment of its pathway.

- NAD(1-) + L-threonine zwitterion -> L-2-amino-3-oxobutanoic acid + hydron + NADH(2-) in the cytosol. L-threonine dehydrogenase (EC 1.1.1.103), encoded by AGOBELDC_02847 or AGOBELDC_02821.
- acetyl-CoA(4-) + glycine <-> L-2-amino-3-oxobutanoic acid + coenzyme A(4-) in the cytosol. glycine C-acetyltransferase (EC 2.3.1.29, 2.3.1.37), encoded by AGOBELDC_02198.
- (S)-2-hydroxyglutarate(2-) + NAD(1-) <-> 2-oxoglutarate(2-) + hydron + NADH(2-) in the cytosol. (S)-alpha-hydroxyglutarate dehydrogenase (EC 1.1.1.272, 1.1.1.399, 1.1.1.), encoded by AGOBELDC_02105.
- NAD(1-) + (R)-2-hydroxyglutarate(2-) <-> 2-oxoglutarate(2-) + hydron + NADH(2-) in the cytosol. (R)-alpha-hydroxyglutarate dehydrogenase, encoded by AGOBELDC_02105.
- NADP(3-) + L-serine <-> L-3-oxoalanine zwitterion + hydron + NADPH(4-) in the cytosol. L-serine dehydrogenase (EC 1.1.1.276), encoded by AGOBELDC_00676.
- NADP(3-) + D-serine <-> L-3-oxoalanine zwitterion + hydron + NADPH(4-) in the cytosol. D-serine dehydrogenase, encoded by AGOBELDC_00676.
- ATP(4-) + D-glycerate -> 2-phosphonato-D-glycerate(3-) + ADP(3-) + hydron in the cytosol. glycerate kinase (EC 2.7.1.165, 2.7.1.31), encoded by AGOBELDC_02352.
- H2O + O-phosphonato-L-serine(2-) -> phosphate + L-serine in the periplasm. phospho-L-serine phosphatase (periplasmic) (EC 3.1.3.3), encoded by AGOBELDC_03334 or AGOBELDC_04148.
- H2O + dioxygen + sarcosine -> formaldehyde + glycine + hydrogen peroxide in the cytosol. sarcosine oxidase (EC 1.5.3.1), encoded by AGOBELDC_00195.
- L-serine + (6S)-5,6,7,8-tetrahydrofolate(2-) <-> glycine + H2O + (6R)-5,10-methylenetetrahydrofolate(2-) in the cytosol. glycine hydroxymethyltransferase, reversible (EC 2.1.2.1), encoded by AGOBELDC_01761.
- 4-hydroxy-L-threonine <-> (Z)-1,2-ethenediol + glycine in the cytosol. 4-hydroxy-L-threonine aldolase, encoded by AGOBELDC_04615.
- 3-(1H-indol-3-yl)-2-(methylamino)propanoic acid + H2O + dioxygen -> formaldehyde + hydrogen peroxide + L-tryptophan zwitterion in the cytosol. N-methyltryptophan oxidase (EC 1.5.3.2), encoded by AGOBELDC_00195.
- 3-phosphonato-D-glycerate(3-) + NAD(1-) -> 3-phosphonatooxypyruvate(3-) + hydron + NADH(2-) in the cytosol. phosphoglycerate dehydrogenase (EC 1.1.1.95), encoded by AGOBELDC_02105.
- 3-phosphonatooxypyruvate(3-) + L-glutamate(1-) -> 2-oxoglutarate(2-) + O-phosphonato-L-serine(2-) in the cytosol. phosphoserine transaminase (EC 2.6.1.52), encoded by AGOBELDC_00011.
- H2O + O-phosphonato-L-serine(2-) -> phosphate + L-serine in the cytosol. phosphoserine phosphatase (L-serine) (EC 3.1.3.3), encoded by AGOBELDC_03745.
- L-serine -> ammonium + pyruvate in the cytosol. L-serine deaminase (EC 4.3.1.15, 4.3.1.17, 4.3.1.19), encoded by AGOBELDC_02345 or AGOBELDC_00911 or AGOBELDC_01973 or AGOBELDC_02944 or AGOBELDC_02350.
- (S)-2-hydroxyglutarate(2-) + dioxygen -> 2-oxoglutarate(2-) + hydrogen peroxide in the cytosol. S-2-hydroxyglutarate oxidase, encoded by AGOBELDC_01832.
- D-serine -> ammonium + pyruvate in the cytosol. D-serine deaminase (EC 4.3.1.18), encoded by GAP.

Genes: AGOBELDC_02345, AGOBELDC_00911, AGOBELDC_01973, AGOBELDC_02944, AGOBELDC_02350, AGOBELDC_02847, AGOBELDC_02821, AGOBELDC_01761, AGOBELDC_02198, AGOBELDC_02352, AGOBELDC_00011, AGOBELDC_03745, AGOBELDC_02105, AGOBELDC_03334, AGOBELDC_04148, AGOBELDC_00195, AGOBELDC_00676, AGOBELDC_01832, AGOBELDC_04615, GAP